Generated by homology with MetaCyc database (JunGeng/Microbiota-D3): pentose phosphate pathway (partial)
Organism: Bacteroides thetaiotaomicron
3 reactions and 2 genes.

reaction | equation | compartment | EC | gene rule | PMID
RIBULP3EPIM-RXN: ribulose-phosphate 3-epimerase;ribulose phosphate 3-epimerase;pentose-5-phosphate 3-epimerase | D-ribulose 5-phosphate <-> D-xylulose 5-phosphate | system | 5.1.3.1 | NP_812857.1 | -
2TRANSKETO-RXN: transketolase;D-fructose 6-phosphate:D-glyceraldehyde-3-phosphate glycolaldehydetransferase | D-erythrose 4-phosphate + D-xylulose 5-phosphate <-> beta-D-fructofuranose 6-phosphate + D-glyceraldehyde 3-phosphate | system | 2.2.1.1 | NP_809260.1 | -
1TRANSKETO-RXN: transketolase;sedoheptulose-7-phosphate:D-glyceraldehyde-3-phosphate glycoaldehyde transferase | Sedoheptulose7-phosphate + D-glyceraldehyde 3-phosphate <-> ribose-5-phosphate + D-xylulose 5-phosphate | system | 2.2.1.1 | NP_809260.1 | -